One subsystem of RBA model of TFA model of The Consensus Genome-Scale Metabolic Model of Yeast (SchubertP/DeleteriousGenes), a genome-scale metabolic model of Saccharomyces cerevisiae S288C: 22 reactions and 5 genes.

- GDP-alpha-D-mannose [cytoplasm] + GMP [Golgi] -> GDP-alpha-D-mannose [Golgi] + GMP [cytoplasm] + fwd efficiency GDPMANNtg_enzyme [cytoplasm]. GDP-mannose antiport, encoded by VRG4 [YGL225W]. PMID 9395539.
- GDP-alpha-D-mannose [cytoplasm] + rev efficiency tx_gdpmann_c2g_enzyme [cytoplasm] <-> GDP-alpha-D-mannose [Golgi] + fwd efficiency tx_gdpmann_c2g_enzyme [cytoplasm]. GDP-alpha-D-mannose transport, encoded by VRG4 [YGL225W].
- GDP [Golgi] -> GDP [cytoplasm] + flux forward coupling for R_GDPtg [cytoplasm]. GDP transport, no gene assigned.
- H2O [cytoplasm] <-> H2O [Golgi]. water diffusion, no gene assigned.
- H+ [cytoplasm] -> H+ [Golgi] + flux forward coupling for R_Htg [cytoplasm]. H+ diffusion, no gene assigned.
- phosphate [cytoplasm] -> phosphate [Golgi] + flux forward coupling for R_PItg [cytoplasm]. phosphate transport, no gene assigned.
- UDP-D-galactose [cytoplasm] -> UDP-D-galactose [Golgi] + flux forward coupling for R_UDPGALt2g [cytoplasm] + fwd efficiency UDPGALt2g_enzyme [cytoplasm]. UDPgalactose transport, encoded by HUT1 [YPL244C]. PMID 11284009.
- UDP [cytoplasm] -> UDP [Golgi] + flux forward coupling for R_UDPtg [cytoplasm]. UDP transport, no gene assigned.
- H2O [Golgi] + Ca(2+) [cytoplasm] + ATP [Golgi] -> H+ [Golgi] + phosphate [Golgi] + Ca(2+) [Golgi] + ADP [Golgi] + fwd efficiency r_4238_enzyme [cytoplasm]. Calcium-transporting ATPase 2 (EC 3.6.3.8) (Golgi Ca(2+)-ATPase), encoded by PMR1 [YGL167C].
- ATP [cytoplasm] + H2O [cytoplasm] + Cu2(+) [cytoplasm] -> ADP [cytoplasm] + H+ [cytoplasm] + phosphate [cytoplasm] + Cu2(+) [Golgi] + fwd efficiency r_4334_enzyme [cytoplasm]. Copper-transporting ATPase (EC 3.6.3.54) (Cu(2+)-ATPase), encoded by CCC2 [YDR270W].
- ceramide backbone [Golgi] -> ceramide backbone [cytoplasm]. ceramide transport, no gene assigned.
- chloride [Golgi] + rev efficiency tx_cl_g2c_enzyme [cytoplasm] <-> chloride [cytoplasm] + fwd efficiency tx_cl_g2c_enzyme [cytoplasm]. Anion/proton exchange transporter GEF1 (CLC protein GEF1) (ClC-A) (ClC-Y1) (Voltage-gated chloride channel) [Cleaved into: GEF1 N-terminal; GEF1 C-terminal], encoded by GEF1 [YJR040W].
- inositol-P-ceramide backbone [Golgi] -> inositol-P-ceramide backbone [cytoplasm]. inositol-P-ceramide transport, no gene assigned.
- inositol phosphomannosylinositol phosphoceramide backbone [Golgi] -> inositol phosphomannosylinositol phosphoceramide backbone [cytoplasm]. inositol phosphomannosylinositol phosphoceramide transport, no gene assigned.
- mannosylinositol phosphorylceramide backbone [Golgi] -> mannosylinositol phosphorylceramide backbone [cytoplasm]. mannosylinositol phosphorylceramide transport, no gene assigned.
- UDP-N-acetyl-alpha-D-glucosamine [cytoplasm] <-> UDP-N-acetyl-alpha-D-glucosamine [Golgi]. UDP-N-acetyl-alpha-D-glucosamine transport, no gene assigned.
- GDP [cytoplasm] -> GDP [Golgi] + flux reverse coupling for R_GDPtg [cytoplasm]. GDP transport (rev), no gene assigned.
- H+ [Golgi] -> H+ [cytoplasm] + flux reverse coupling for R_Htg [cytoplasm]. H+ diffusion (rev), no gene assigned.
- phosphate [Golgi] -> phosphate [cytoplasm] + flux reverse coupling for R_PItg [cytoplasm]. phosphate transport (rev), no gene assigned.
- UDP [Golgi] -> UDP [cytoplasm] + flux reverse coupling for R_UDPtg [cytoplasm]. UDP transport (rev), no gene assigned.
- UMP [cytoplasm] -> UMP [Golgi] + flux forward coupling for R_tx_ump_c2g [cytoplasm]. UMP transport, no gene assigned.
- UMP [Golgi] -> UMP [cytoplasm] + flux reverse coupling for R_tx_ump_c2g [cytoplasm]. UMP transport (rev), no gene assigned.

Genes: VRG4, HUT1, PMR1, CCC2, GEF1

Subsystem: Transport [c, g]